261299.0 (lanl/friendlyNets): Nitrogen metabolism
Organism: Intestinibacter bartlettii
5 reactions and 5 genes.
The model file names no subsystems; reactions are grouped by the subsystem or pathway that their identifiers have in BiGG, VMH, KEGG or MetaCyc, so a group may be only a fragment of its pathway.

reaction | equation | compartment | EC | gene rule | PMID
rxn00568_c0: ammonium-hydroxide:NADP+ oxidoreductase | 3 NADH + 5 H+ + Nitrite -> 2 H2O + 3 NAD + NH3 | cytosol | 1.6.6.-, 1.7.1.15, 1.7.1.4 | UWO81337.1 or UWO81338.1 | -
rxn00102_c0: carbonate hydro-lyase (carbon-dioxide-forming) | H+ + H2CO3 <-> H2O + CO2 | cytosol | 4.2.1.1 | UWO81514.1 | -
rxn00109_c0: ammonia:NAD+ oxidoreductase | H2O + NAD + NH3 <-> Hydroxylamine + NADH + 2 H+ | cytosol | 1.7.1.10, 1.7.99.1 | UWO81788.1 or UWO80493.1 | -
rxn00569_c0: Nitrite reductase (NAD(P)H) | 3 NADPH + 5 H+ + Nitrite -> 2 H2O + 3 NADP + NH3 | cytosol | 1.7.1.4 | UWO81337.1 or UWO81338.1 | -
rxn05064_c0: carbamate hydro-lyase | Carbamate + 2 H+ -> CO2 + NH3 | cytosol | 3.5.1.110, 4.2.1.104 | - | -

Genes: UWO81337.1, UWO81338.1, UWO81514.1, UWO81788.1, UWO80493.1